A KEGG organism pathway
Organism: Halanaerobium praevalens (Prokaryotes > Bacteria > Clostridia > Halanaerobium)
Projected from a reference pathway through KEGG orthologs, so not all of it need apply to this organism.

[Reactions]
Sulfate => Adenylyl sulfate. ATP + Sulfate <=> Diphosphate + Adenylyl sulfate (R00529, EC 2.7.7.4). Catalysed by bifunctional enzyme CysN/CysC: Hprae_0391; sulfate adenylyltransferase subunit 2: Hprae_0390.
Adenylyl sulfate => 3'-Phosphoadenylyl sulfate. ATP + Adenylyl sulfate <=> ADP + 3'-Phosphoadenylyl sulfate (R00509, EC 2.7.1.25). Catalysed by adenylylsulfate kinase: Hprae_0392; bifunctional enzyme CysN/CysC: Hprae_0391.
Hydrogen sulfide => L-Cysteine. O-Acetyl-L-serine + Hydrogen sulfide <=> L-Cysteine + Acetate (R00897, EC 2.5.1.47). Catalysed by cysteine synthase: Hprae_2080.

The pathway described above: Sulfur cycle - Halanaerobium praevalens
KEGG pathway hpk01320
Class: Pathway map

[Modules complete in this genome]
Cysteine biosynthesis, serine => cysteine (M00021)
